One subsystem of Path2Models BMID000000141295, a genome-scale metabolic model of Clostridium phytofermentans (strain ATCC 700394 / DSM 18823 / ISDg): 8 reactions and 19 genes.
The model assigns no subsystems; reactions are grouped by the KEGG pathway of their KEGG reaction, so a group may be only a fragment of its pathway. Arrows are two-way because the pipeline did not curate directions.

reaction | equation | compartment | EC | gene rule | PMID
Phenylacetate:CoA ligase | diphosphate(3-) + AMP + phenylacetyl-CoA(4-) <-> CoA + ATP + phenylacetate | intracellular | 6.2.1.-, 6.2.1.30 | Cphy_3083 or Cphy_3091 or MetaCyc_GHCL_3137_MONOMER or MetaCyc_GHCL_3145_MONOMER | -
Phenethylamine:oxygen oxidoreductase (deaminating) | H2O + dioxygen + phenylethylamine <-> NH4(+) + hydrogen peroxide + phenylacetaldehyde | intracellular | 1.4.3.21, 1.4.3.22, 1.4.3.4, 1.4.3.6 | Cphy_2915 | -
L-phenylalanine:NAD+ oxidoreductase (deaminating) | H2O + NAD(+) + L-phenylalanine <-> H(+) + NADH(2-) + NH4(+) + keto-phenylpyruvate | intracellular | 1.4.1.20, 1.4.1.9 | Cphy_3529 or Cphy_3530 | -
acetaldehyde:NAD+ oxidoreductase (CoA-acetylating) | H(+) + NADH(2-) + acetyl-CoA(4-) <-> CoA + acetaldehyde + NAD(+) | intracellular | 1.2.1.10 | Cphy_1428 or Cphy_3925 or MetaCyc_GHCL_1001_MONOMER or MetaCyc_GHCL_1219_MONOMER or MetaCyc_GHCL_1458_MONOMER or MetaCyc_GHCL_1470_MONOMER or MetaCyc_GHCL_2458_MONOMER or MetaCyc_GHCL_2684_MONOMER or MetaCyc_GHCL_3095_MONOMER | -
Phenylethylalcohol:NAD+ oxidoreductase | H(+) + NADH(2-) + phenylacetaldehyde <-> 2-phenylethanol + NAD(+) | intracellular | 1.1.1.1, 1.1.1.90 | MetaCyc_GHCL_1220_MONOMER or MetaCyc_GHCL_4001_MONOMER | -
L-Phenylalanine:oxygen oxidoreductase (deaminating) | H2O + dioxygen + L-phenylalanine <-> NH4(+) + keto-phenylpyruvate + hydrogen peroxide | intracellular | 1.4.3.2 | Cphy_3529 or Cphy_3530 | -
L-Phenylalanine:2-oxoglutarate aminotransferase | 2-oxoglutarate + L-phenylalanine <-> keto-phenylpyruvate + L-glutamate | intracellular | 2.6.1.1, 2.6.1.24, 2.6.1.42, 2.6.1.5, 2.6.1.57, 2.6.1.58, 2.6.1.60, 2.6.1.7, 2.6.1.9 | Cphy_3529 or Cphy_3530 or MetaCyc_GHCL_3600_MONOMER | -
L-phenylalanine:pyruvate aminotransferase | pyruvate + L-phenylalanine <-> keto-phenylpyruvate + L-alanine zwitterion | intracellular | 2.6.1.58 | Cphy_3529 or Cphy_3530 | -

Genes: Cphy_3083, Cphy_3091, MetaCyc_GHCL_3137_MONOMER, MetaCyc_GHCL_3145_MONOMER, Cphy_2915, Cphy_3529, Cphy_3530, MetaCyc_GHCL_3600_MONOMER, Cphy_1428, Cphy_3925, MetaCyc_GHCL_1001_MONOMER, MetaCyc_GHCL_1219_MONOMER, MetaCyc_GHCL_1458_MONOMER, MetaCyc_GHCL_1470_MONOMER, MetaCyc_GHCL_2458_MONOMER, MetaCyc_GHCL_2684_MONOMER, MetaCyc_GHCL_3095_MONOMER, MetaCyc_GHCL_1220_MONOMER, MetaCyc_GHCL_4001_MONOMER

Subsystem: Phenylalanine metabolism